Sulfur metabolism in Saccharomyces cerevisiae S288C
Subsystem of Model Exported from COBRA Toolbox (hongzhonglu/yeast_GEM_multi_omics_analysis), a genome-scale metabolic model of Saccharomyces cerevisiae S288C. It holds 12 reactions and 11 genes.

- hydrogen cyanide + thiosulfate ⇌ 2 H+ + sulphite + thiocyanate in the cytoplasm. thiosulfate:cyanide sulfurtranserase, encoded by TUM1 or RDL1 or RDL2. added after new annotation (PR #142) | MetaNetX ID curated (PR #220) | model.S(606,3687) curated (PR #222)
- H2O + NAD + hypotaurine → H+ + NADH + taurine in the cytoplasm. hypotaurine:NAD+ oxidoreductase, no gene assigned.
- FMNH2 + oxygen + 2-hydroxyethane-1-sulfonate → FMN + glycolaldehyde + 2 H+ + H2O + sulphite in the cytoplasm. FMNH2-dependent alkanesulfonate monooxygenase, no gene assigned.
- 4 H+ + 3 NADPH + sulphite → 3 H2O + hydrogen sulfide + 3 NADP(+) in the cytoplasm. sulfite reductase (NADPH2), encoded by MET10 and MET5. model.S(601,786) curated (PR #222)
- hydrogen sulfide + 2 oxygen → H+ + sulphate in the cytoplasm. Hydrogen sulfide oxidation, no gene assigned. added after the Biolog update (PR #149); general sulfur metabolism_S Source
- ADP + H+ + sulphate → 5'-adenylyl sulfate + phosphate in the cytoplasm. sulfate adenylyltransferase (ADP), encoded by APA1.
- 5'-adenylyl sulfate + ATP → 3'-phospho-5'-adenylyl sulfate + ADP + H+ in the cytoplasm. adenylyl-sulfate kinase, encoded by MET14.
- 3'-phospho-5'-adenylyl sulfate + TRX1 → adenosine 3',5'-bismonophosphate + H+ + sulphite + TRX1 disulphide in the cytoplasm. phosphoadenylyl-sulfate reductase (thioredoxin), encoded by (TRX2 and MET16) or (TRX1 and MET16). model.S(601,680) curated (PR #222)
- adenosine 3',5'-bismonophosphate + H2O → AMP + phosphate in the cytoplasm. 3',5'-bisphosphate nucleotidase, encoded by MET22.
- TRX1 + 3-mercaptopyruvate ⇌ hydrogen sulfide + pyruvate + TRX1 disulphide in the cytoplasm. 3-mercaptopyruvate sulfurtransferase, encoded by TUM1. Sulfur volatiles curation (PR #296)
- H2O + trithionate ⇌ sulphate + thiosulfate in the cytoplasm. trithionate thiosulfohydrolase, no gene assigned. Sulfur volatiles curation (PR #296)
- 2-oxoglutarate + L-cysteine ⇌ L-glutamate + 3-mercaptopyruvate in the cytoplasm. L-cysteine:2-oxoglutarate aminotransferase, no gene assigned. Sulfur volatiles curation (PR #296)